Phospholipid Biosynthesis CL(15:0cycw5/16:0/19:0cycw7/16:0) (SMP0001131, PW001115)

Organism: Escherichia coli
Category: Metabolite Pathway / Metabolic

Reactions:
1. Dihydroxyacetone phosphate + Hydrogen Ion + NADPH => NADP + Glycerol 3-phosphate; catalyst: glycerol-3-phosphate dehydrogenase (aerobic) (gpsA); EC 1.1.1.94
2. Acyl carrier protein (acpP) + Glycerol 3-phosphate => Acyl carrier protein (acpP) + LPA(18:1(9Z)/0:0); catalyst: Glycerol-3-phosphate acyltransferase (plsB)
3. LPA(18:1(9Z)/0:0) + Stearoyl-CoA => Coenzyme A + DG(19:1(9Z)/18:1(9Z)/0:0); catalyst: 1-acyl-sn-glycerol-3-phosphate acyltransferase (plsC)
4. Cytidine triphosphate + Hydrogen Ion + DG(19:1(9Z)/18:1(9Z)/0:0) => CDP-DG(19:1(9Z)/18:1(9Z)) + Pyrophosphate; catalyst: Phosphatidate cytidylyltransferase (cdsA)
5. CDP-DG(19:1(9Z)/18:1(9Z)) + Glycerol 3-phosphate => Cytidine monophosphate + Hydrogen Ion + PGP(18:1(9Z)/18:1(9Z)); catalyst: CDP-diacylglycerol--glycerol-3-phosphate 3-phosphatidyltransferase (pgsA)
6. CDP-DG(19:1(9Z)/18:1(9Z)) + L-Serine => Cytidine monophosphate + Hydrogen Ion + PS(19:iso/18:1(9Z)); catalyst: CDP-diacylglycerol--serine O-phosphatidyltransferase (pssA)
7. Acyl carrier protein (acpP) + LPA(18:1(9Z)/0:0) => Acyl carrier protein (acpP) + DG(19:1(9Z)/18:1(9Z)/0:0); catalyst: 1-acyl-sn-glycerol-3-phosphate acyltransferase (plsC)
8. Octadecenoyl-CoA (N-C18:1CoA) + Glycerol 3-phosphate => Coenzyme A + LPA(18:1(9Z)/0:0); catalyst: Glycerol-3-phosphate acyltransferase (plsB)
9. Hydrogen ion + PS(15:0/19:iso) => PE(15:0/19:iso) + Carbon dioxide; catalyst: Phosphatidylserine decarboxylase proenzyme (psd)
10. Water + PGP(16:0/16:0) => PG(16:0/16:0) + Phosphate; catalyst: phosphatidylglycerophosphatase (pgpB, pgpA)
11. PG(16:0/16:0) + PE(15:0/19:iso) => Ethanolamine + CL(15:0cyclo/16:0/19:0cycv8c/16:0); catalyst: cardiolipin synthase c (clsC)

Linked pathways:
glycolysis and pyruvate dehydrogenase (SMP00807)

Proteins:
1-acyl-sn-glycerol-3-phosphate acyltransferase (plsC, P26647); Glycerol-3-phosphate dehydrogenase [NAD(P)+] (gpsA, P0A6S7); Phosphatidylglycerophosphatase A (pgpA, P18200); CDP-diacylglycerol--serine O-phosphatidyltransferase (pssA, P23830); Acyl carrier protein (acpP, P0A6A8); Glycerol-3-phosphate acyltransferase (plsB, P0A7A7); CDP-diacylglycerol--glycerol-3-phosphate 3-phosphatidyltransferase (pgsA, P0ABF8); cardiolipin synthase c (clsC, P75919); Phosphatidate cytidylyltransferase (cdsA, P0ABG1); Phosphatidylserine decarboxylase proenzyme (psd, P0A8K1); Phosphatidylglycerophosphatase B (pgpB, P0A924)

Metabolites:
CDP-DG(19:1(9Z)/18:1(9Z)); CL(15:0cyclo/16:0/19:0cycv8c/16:0); Carbon dioxide; Coenzyme A; Cytidine monophosphate; Cytidine triphosphate; DG(19:1(9Z)/18:1(9Z)/0:0); Dihydroxyacetone phosphate; Ethanolamine; Glycerol 3-phosphate; Hydrogen Ion; Hydrogen ion; L-Serine; LPA(18:1(9Z)/0:0); NADP; NADPH; Octadecenoyl-CoA (N-C18:1CoA); PE(15:0/19:iso); PG(16:0/16:0); PGP(16:0/16:0); PGP(18:1(9Z)/18:1(9Z)); PS(15:0/19:iso); PS(19:iso/18:1(9Z)); Phosphate; Pyrophosphate; Stearoyl-CoA; Water

Description:
Phospholipids are membrane components in E. coli. The major phospholipids of E. coli are phosphatidylethanolamine, phosphatidylglycerol, and cardiolipin. All phospholipids contain sn-glycerol-3-phosphate esterified with fatty acids at the sn-1 and sn-2 positions. The reaction starts from a glycerone phosphate (dihydroxyacetone phosphate) produced in glycolysis. The glycerone phosphate is transformed into an sn-glycerol 3-phosphate (glycerol 3 phosphate) by NADPH-driven glycerol-3-phosphate dehydrogenase. sn-Glycerol 3-phosphate is transformed to a 1-acyl-sn-glycerol 3-phosphate (lysophosphatidic acid). This can be achieved by an sn-glycerol-3-phosphate acyltransferase that interacts either with a long-chain acyl-CoA or with an acyl-[acp]. The 1-acyl-sn-glycerol 3-phosphate is transformed into a 1,2-diacyl-sn-glycerol 3-phosphate (phosphatidic acid) through a 1-acylglycerol-3-phosphate O-acyltransferase. This compound is then converted into a CPD-diacylglycerol through a CTP phosphatidate cytididyltransferase. CPD-diacylglycerol can be transformed either into an L-1-phosphatidylserine or an L-1-phosphatidylglycerol-phosphate through a phosphatidylserine synthase or a phosphatidylglycerophosphate synthase, respectively. The L-1-phosphatidylserine transforms into L-1-phosphatidylethanolamine through a phosphatidylserine decarboxylase. On the other hand, L-1-phosphatidylglycerol-phosphate gets transformed into an L-1-phosphatidyl-glycerol through a phosphatidylglycerophosphatase. These 2 products combine to produce a cardiolipin and an ethanolamine. The L-1 phosphatidyl-glycerol can also interact with cardiolipin synthase resulting in a glycerol and a cardiolipin.

References:
PMID 26443744, PMID 8041620, PMID 9278503, PMID 16738553, PMID 10074094, PMID 6251087, PMID 6997313, PMID 1557036, PMID 2995358, PMID 2002065, PMID 9205837, PMID 3042771, PMID 7610040, PMID 3003065, PMID 8195097, PMID 9097040, PMID 2846511, PMID 8940025